SRR9205822.asm1 (Gibbons-Lab/2021_microbiome_course_data): Riboflavin metabolism
Organism: an organism or community that the file does not name
3 reactions and 4 genes.
The model file names no subsystems; reactions are grouped by the subsystem or pathway that their identifiers have in BiGG, VMH, KEGG or MetaCyc, so a group may be only a fragment of its pathway.

- FMN C17H19N4O9P + H2O -> Phosphate + Riboflavin C17H20N4O6 in the cytosol. Acid phosphatase (FMN) (EC 3.1.3.102, 3.1.3.2), encoded by k141_40_123 or k141_73_60. Rhea 35587, 35588; KEGG R00548; MetaNetX MNXR95393.
- GTP + 3 H2O -> 2 5 Diamino 6 hydroxy 4 5 phosphoribosylamino pyrimidine + Formate + 2 H+ + Diphosphate in the cytosol. GTP cyclohydrolase II, encoded by k141_95_186. MetaNetX MNXR100454.
- 2 5 Diamino 6 hydroxy 4 5 phosphoribosylamino pyrimidine + H2O + H+ -> 5-Amino-6-(5'-phosphoribosylamino)uracil + Ammonium in the cytosol. Diaminohydroxyphosphoribosylaminopyrimidine deaminase, encoded by k141_95_269. MetaNetX MNXR97430.